Monoterpenoid biosynthesis in Fusobacterium ulcerans
Subsystem of 861.5 (emmamglass/PATHGENN), a genome-scale metabolic model of Fusobacterium ulcerans. It holds 3 reactions and 1 gene.
The model file names no subsystems; reactions are grouped by the subsystem or pathway that their identifiers have in BiGG, VMH, KEGG or MetaCyc, so a group may be only a fragment of its pathway.

- Limonene + NADPH + O2 + H+ => (-)-trans-Carveol + H2O + NADP in the cytosol. (-)-Limonene,NADPH:oxygen oxidoreductase (6-hydroxylating) (EC 1.14.13.48), encoded by ag:AAC25032.
- NADP + (-)-trans-Carveol <=> Carvol + NADPH + H+ in the cytosol. Carveol Dehydrogenase (EC 1.1.1.243), encoded by ag:AAC25032.
- NADPH + O2 + H+ + Limonene => Perillyl alcohol + H2O + NADP in the cytosol. (-)-Limonene,NADPH:oxygen oxidoreductase (7-hydroxylating) (EC 1.14.13.49), encoded by ag:AAC25032.